Metabolic pathways - Brevundimonas vesicularis (part 5 of 7)
KEGG pathway bvc01100
Organism: Brevundimonas vesicularis (Prokaryotes > Bacteria > Alphaproteobacteria > Brevundimonas)
Genes are placed on KEGG's reference pathway by orthology. The organism may not use every step.

Further reactions:
- 5-Oxopentanoate <=> Glutarate. 5-Oxopentanoate + NAD+ + H2O <=> Glutarate + NADH + H+ (R02401, EC 1.2.1.20). Catalysed by succinate-semialdehyde dehydrogenase / glutarate-semialdehyde dehydrogenase: CEP68_06890, CEP68_10035.
- 2-Oxoadipate <=> (R)-2-Hydroxyglutarate. 2-Oxoadipate + Oxygen <=> (R)-2-Hydroxyglutarate + CO2 (R13011, EC 1.13.11.93). Catalysed by 2-oxoadipate dioxygenase/decarboxylase: CEP68_12505.
- Hydrogenobyrinate a,c diamide <=> Cob(II)yrinate a,c diamide. Hydrogenobyrinate a,c diamide + Cobalt ion + ATP + H2O <=> Cob(II)yrinate a,c diamide + Orthophosphate + ADP + H+ (R05227, EC 6.6.1.2). Catalysed by cobaltochelatase CobS: cobS (CEP68_00635); cobaltochelatase CobT: cobT (CEP68_06420).
- Hydroxypyruvate <=> D-Glycerate. D-Glycerate + NAD+ <=> Hydroxypyruvate + NADH + H+ (R01388, EC 1.1.1.26). Catalysed by glyoxylate reductase: CEP68_06515.
- 2-Phosphoglycolate <=> Glycolate. 2-Phosphoglycolate + H2O <=> Glycolate + Orthophosphate (R01334, EC 3.1.3.18). Catalysed by phosphoglycolate phosphatase: CEP68_14940.
- D-Glycerate <=> 3-Phospho-D-glycerate. ATP + D-Glycerate <=> ADP + 3-Phospho-D-glycerate (R01514, EC 2.7.1.31). Catalysed by D-glycerate 3-kinase: CEP68_08215.
- Demethylmenaquinol <=> Menaquinol. Demethylmenaquinol + S-Adenosyl-L-methionine <=> Menaquinol + S-Adenosyl-L-homocysteine (R09736, EC 2.1.1.163). Catalysed by demethylmenaquinone methyltransferase / 2-methoxy-6-polyprenyl-1,4-benzoquinol methylase: CEP68_09285.
- Cob(II)yrinate a,c diamide <=> Adenosyl cobyrinate a,c diamide. 2 ATP + 2 Cob(II)yrinate a,c diamide + [Reduced NADPH---hemoprotein reductase] <=> 2 Triphosphate + 2 Adenosyl cobyrinate a,c diamide + [Oxidized NADPH---hemoprotein reductase] (R12184, EC 2.5.1.17). Catalysed by cob(I)alamin adenosyltransferase: CEP68_08635.
- trans-Cinnamate <=> cis-3-(3-Carboxyethenyl)-3,5-cyclohexadiene-1,2-diol. trans-Cinnamate + Oxygen + NADH + H+ <=> cis-3-(3-Carboxyethenyl)-3,5-cyclohexadiene-1,2-diol + NAD+ (R06783, EC 1.14.12.19). Catalysed by 3-phenylpropionate/trans-cinnamate dioxygenase ferredoxin reductase component: CEP68_04465, CEP68_04685.
- 2-(1,2-Epoxy-1,2-dihydrophenyl)acetyl-CoA <=> 2-Oxepin-2(3H)-ylideneacetyl-CoA (R09837, EC 5.3.3.18). Catalysed by 2-(1,2-epoxy-1,2-dihydrophenyl)acetyl-CoA isomerase: CEP68_12395.
- 3-Oxo-5,6-dehydrosuberyl-CoA <=> 5-Carboxy-2-pentenoyl-CoA. 3-Oxo-5,6-dehydrosuberyl-CoA + CoA <=> 5-Carboxy-2-pentenoyl-CoA + Acetyl-CoA (R09839, EC 2.3.1.223). Catalysed by 2-(1,2-epoxy-1,2-dihydrophenyl)acetyl-CoA isomerase: CEP68_12395.
- 5-Carboxy-2-pentenoyl-CoA <=> (3S)-3-Hydroxyadipyl-CoA. 5-Carboxy-2-pentenoyl-CoA + H2O <=> (3S)-3-Hydroxyadipyl-CoA (R06942, EC 4.2.1.17). Catalysed by 3-hydroxyacyl-CoA dehydrogenase / enoyl-CoA hydratase / 3-hydroxybutyryl-CoA epimerase: CEP68_06740.
- (3S)-3-Hydroxyadipyl-CoA <=> 3-Oxoadipyl-CoA. (3S)-3-Hydroxyadipyl-CoA + NAD+ <=> 3-Oxoadipyl-CoA + NADH + H+ (R06941, EC 1.1.1.157, 1.1.1.35). Catalysed by 3-hydroxybutyryl-CoA dehydrogenase: CEP68_06405; 3-hydroxyacyl-CoA dehydrogenase / enoyl-CoA hydratase / 3-hydroxybutyryl-CoA epimerase: CEP68_06740.
- Coproporphyrin III <=> Fe-coproporphyrin III. Fe-coproporphyrin III + 2 H+ <=> Coproporphyrin III + Fe2+ (R11329, EC 4.99.1.9). Catalysed by protoporphyrin/coproporphyrin ferrochelatase: hemH.
- L-Galactose <=> L-Galactono-1,4-lactone. L-Galactose + NAD+ <=> L-Galactono-1,4-lactone + NADH + H+ (R07675, EC 1.1.1.122). Catalysed by D-threo-aldose 1-dehydrogenase: CEP68_05945.
- Oxaloacetate <=> L-Aspartate. L-Aspartate + 2-Oxoglutarate <=> Oxaloacetate + L-Glutamate (R00355, EC 2.6.1.1). Catalysed by aspartate aminotransferase: CEP68_15930.
- Glycine <=> 5-Aminolevulinate. Succinyl-CoA + Glycine <=> 5-Aminolevulinate + CoA + CO2 (R00830, EC 2.3.1.37). Catalysed by 5-aminolevulinate synthase: hemA (CEP68_00080).
- Anthraniloyl-CoA <=> 2-Methylquinolin-4-ol. Anthraniloyl-CoA + 2 Malonyl-CoA <=> 2-Methylquinolin-4-ol + 3 CO2 + 3 CoA (R12049, EC 2.3.1.-). Catalysed by acyl carrier protein: CEP68_15205.
- Indoleglycerol phosphate <=> Indole. Indoleglycerol phosphate <=> Indole + D-Glyceraldehyde 3-phosphate (R02340, EC 4.2.1.20). Catalysed by tryptophan synthase alpha chain: CEP68_05540; tryptophan synthase beta chain: trpB.
- Acetate <=> Acetyl-CoA. ATP + Acetate + CoA <=> AMP + Diphosphate + Acetyl-CoA (R00235, EC 6.2.1.1). Catalysed by acetyl-CoA synthetase: acs (CEP68_10470).
- 5,10-Methylenetetrahydrofolate <=> 5-Methyltetrahydrofolate. 5-Methyltetrahydrofolate + NAD+ <=> 5,10-Methylenetetrahydrofolate + NADH + H+ (R07168, EC 1.5.1.54). Catalysed by methylenetetrahydrofolate reductase (NADH): metF (CEP68_15170).
- Thiamin monophosphate <=> Thiamine. Thiamin monophosphate + H2O <=> Thiamine + Orthophosphate (R02135, EC 3.1.3.100). Catalysed by ribosome biogenesis GTPase / thiamine phosphate phosphatase: rsgA (CEP68_05125).
- 2-trans,6-trans-Farnesal <=> Farnesoic acid. 2-trans,6-trans-Farnesal + NAD+ + H2O <=> Farnesoic acid + NADH + H+ (R08146, EC 1.2.1.3). Catalysed by aldehyde dehydrogenase (NAD+): CEP68_04985.
- L-Threonine <=> 2-Oxobutanoate. L-Threonine <=> 2-Oxobutanoate + Ammonia (R00996, EC 4.3.1.19). Catalysed by threonine dehydratase: ilvA (CEP68_04125), CEP68_05610, CEP68_08020.
- S-Adenosyl-L-homocysteine <=> S-Ribosyl-L-homocysteine. S-Adenosyl-L-homocysteine + H2O <=> S-Ribosyl-L-homocysteine + Adenine (R00194, EC 3.2.2.9). Catalysed by adenosylhomocysteine nucleosidase: CEP68_01880.
- L-Cystathionine <=> L-Cysteine. L-Cystathionine + H2O <=> L-Cysteine + Ammonia + 2-Oxobutanoate (R01001, EC 4.4.1.1). Catalysed by cystathionine gamma-lyase: CEP68_14305.
- L-Tryptophan <=> 7-Chloro-L-tryptophan. L-Tryptophan + FADH2 + Cl- + Oxygen + H+ <=> 7-Chloro-L-tryptophan + FAD + 2 H2O (R09570, EC 1.14.19.9). Catalysed by tryptophan 7-halogenase: CEP68_00870, CEP68_00875, CEP68_00885, CEP68_01695.
- 7,8-Dihydroneopterin 3'-triphosphate <=> 6-Pyruvoyltetrahydropterin. 7,8-Dihydroneopterin 3'-triphosphate <=> 6-Pyruvoyltetrahydropterin + Triphosphate (R04286, EC 4.2.3.12). Catalysed by 6-pyruvoyltetrahydropterin/6-carboxytetrahydropterin synthase: CEP68_13930.
- Ammonia <=> L-Glutamine. ATP + L-Glutamate + Ammonia <=> ADP + Orthophosphate + L-Glutamine (R00253, EC 6.3.1.2). Catalysed by glutamine synthetase: glnA (CEP68_16745).
- (2R)-3-Sulfolactate <=> 3-Sulfopyruvate. (2R)-3-Sulfolactate + NAD+ <=> 3-Sulfopyruvate + NADH + H+ (R07136, EC 1.1.1.37). Catalysed by malate dehydrogenase: mdh.
- 3-Oxopropanoate <=> Acetyl-CoA. 3-Oxopropanoate + CoA + NAD+ <=> Acetyl-CoA + CO2 + NADH + H+ (R00705, EC 1.2.1.18, 1.2.1.27). Catalysed by malonate-semialdehyde dehydrogenase (acetylating) / methylmalonate-semialdehyde dehydrogenase: mmsA (CEP68_01625).
- 3-Oxopropanoate <=> Acetyl-CoA. 3-Oxopropanoate + CoA + NADP+ <=> Acetyl-CoA + CO2 + NADPH + H+ (R00706, EC 1.2.1.18). Catalysed by malonate-semialdehyde dehydrogenase (acetylating) / methylmalonate-semialdehyde dehydrogenase: mmsA.
- O-Phospho-L-homoserine <=> L-Threonine. O-Phospho-L-homoserine + H2O <=> L-Threonine + Orthophosphate (R01466, EC 4.2.3.1). Catalysed by threonine synthase: CEP68_11440.
- Acetoacetate <=> (R)-3-Hydroxybutanoate. (R)-3-Hydroxybutanoate + NAD+ <=> Acetoacetate + NADH + H+ (R01361, EC 1.1.1.30). Catalysed by 3-hydroxybutyrate dehydrogenase: CEP68_00120.
- L-Serine <=> Pyruvate. L-Serine <=> Pyruvate + Ammonia (R00220, EC 4.3.1.19). Catalysed by threonine dehydratase: ilvA, CEP68_05610, CEP68_08020.
- 3-Aminopropanal <=> beta-Alanine. 3-Aminopropanal + NAD+ + H2O <=> beta-Alanine + NADH + H+ (R00904, EC 1.2.1.3). Catalysed by aldehyde dehydrogenase (NAD+): CEP68_04985.
- UDP-2-acetamido-2-deoxy-alpha-D-ribo-hex-3-uluronate <=> UDP-2-acetamido-3-amino-2,3-dideoxy-alpha-D-glucuronate. UDP-2-acetamido-2-deoxy-alpha-D-ribo-hex-3-uluronate + L-Glutamate <=> UDP-2-acetamido-3-amino-2,3-dideoxy-alpha-D-glucuronate + 2-Oxoglutarate (R10141, EC 2.6.1.98). Catalysed by UDP-2-acetamido-2-deoxy-ribo-hexuluronate aminotransferase: CEP68_08575.
- 1D-myo-Inositol 3-phosphate <=> myo-Inositol. 1D-myo-Inositol 3-phosphate + H2O <=> myo-Inositol + Orthophosphate (R01187, EC 3.1.3.25). Catalysed by myo-inositol-1(or 4)-monophosphatase: CEP68_13415, CEP68_13785.
- D-Galactose <=> alpha-D-Galactose (R10619, EC 5.1.3.3). Catalysed by aldose 1-epimerase: CEP68_01685.
- 1-Acyl-sn-glycerol 3-phosphate <=> Phosphatidate. Phosphatidate + CoA <=> 1-Acyl-sn-glycerol 3-phosphate + Acyl-CoA (R02241, EC 2.3.1.51). Catalysed by 1-acyl-sn-glycerol-3-phosphate acyltransferase: CEP68_05665, CEP68_15845.
- 2,5-Dioxopentanoate <=> 2-Oxoglutarate. 2,5-Dioxopentanoate + NADP+ + H2O <=> 2-Oxoglutarate + NADPH + H+ (R00264, EC 1.2.1.3). Catalysed by aldehyde dehydrogenase (NAD+): CEP68_04985.
- (S)-1-Pyrroline-5-carboxylate <=> L-Proline. L-Proline + NAD+ <=> (S)-1-Pyrroline-5-carboxylate + NADH + H+ (R01248, EC 1.5.1.2). Catalysed by pyrroline-5-carboxylate reductase: CEP68_03390.
- Chorismate <=> Prephenate (R01715, EC 5.4.99.5). Catalysed by chorismate mutase / prephenate dehydratase: CEP68_14970.
- Prephenate <=> Phenylpyruvate. Prephenate <=> Phenylpyruvate + H2O + CO2 (R01373, EC 4.2.1.51). Catalysed by prephenate dehydratase: CEP68_14965; chorismate mutase / prephenate dehydratase: CEP68_14970.
- Phenylpyruvate <=> L-Phenylalanine. L-Phenylalanine + 2-Oxoglutarate <=> Phenylpyruvate + L-Glutamate (R00694, EC 2.6.1.1, 2.6.1.9). Catalysed by aspartate aminotransferase: CEP68_15930; histidinol-phosphate aminotransferase: CEP68_05675.
- Succinate semialdehyde <=> Succinate. Succinate semialdehyde + NAD+ + H2O <=> Succinate + NADH + H+ (R00713, EC 1.2.1.16). Catalysed by succinate-semialdehyde dehydrogenase / glutarate-semialdehyde dehydrogenase: CEP68_06890, CEP68_10035.
- Succinate semialdehyde <=> Succinate. Succinate semialdehyde + NADP+ + H2O <=> Succinate + NADPH + H+ (R00714, EC 1.2.1.16, 1.2.1.79). Catalysed by succinate-semialdehyde dehydrogenase / glutarate-semialdehyde dehydrogenase: CEP68_06890, CEP68_10035.
- Phosphatidate <=> CDP-diacylglycerol. CTP + Phosphatidate <=> Diphosphate + CDP-diacylglycerol (R01799, EC 2.7.7.41). Catalysed by phosphatidate cytidylyltransferase: CEP68_00280.
- L-Arogenate <=> L-Phenylalanine. L-Arogenate <=> L-Phenylalanine + H2O + CO2 (R00691, EC 4.2.1.51). Catalysed by prephenate dehydratase: CEP68_14965; chorismate mutase / prephenate dehydratase: CEP68_14970.
- UDP-D-xylose <=> UDP-L-arabinose. UDP-L-arabinose <=> UDP-D-xylose (R01473, EC 5.1.3.5). Catalysed by UDP-arabinose 4-epimerase: galE (CEP68_11400).
- UDP-glucose <=> UDP-6-sulfoquinovose. UDP-glucose + Sulfite <=> UDP-6-sulfoquinovose + H2O (R05775, EC 3.13.1.1). Catalysed by UDP-sulfoquinovose synthase: CEP68_05255.
- L-Ornithine <=> Putrescine. L-Ornithine <=> Putrescine + CO2 (R00670, EC 4.1.1.17). Catalysed by ornithine decarboxylase: CEP68_10195.
- D-Glucose 1-phosphate <=> D-Glucose 6-phosphate (R08639, EC 5.4.2.2). Catalysed by phosphoglucomutase: CEP68_11455; phosphomannomutase / phosphoglucomutase: CEP68_07845.
- Hexadecanoic acid <=> Palmitoyl-CoA. ATP + Hexadecanoic acid + CoA <=> AMP + Palmitoyl-CoA + Diphosphate (R01280, EC 6.2.1.3). Catalysed by long-chain-fatty-acid---CoA ligase: CEP68_03105.
- Ubiquinone + NADH + H+ => Ubiquinol + NAD+. Ubiquinone + NADH + H+ + 4 H+ <=> Ubiquinol + NAD+ + 4 H+ (R11945, EC 7.1.1.2). Catalysed by NADH-quinone oxidoreductase subunit A: CEP68_00455; NADH-quinone oxidoreductase subunit B: CEP68_00450; NADH-quinone oxidoreductase subunit C: CEP68_00445; NADH-quinone oxidoreductase subunit D: CEP68_00440; NADH-quinone oxidoreductase subunit E: CEP68_00435; NADH-quinone oxidoreductase subunit F: CEP68_00420; NADH-quinone oxidoreductase subunit G: CEP68_00410; NADH-quinone oxidoreductase subunit H: CEP68_00405; NADH-quinone oxidoreductase subunit I: CEP68_00395; NADH-quinone oxidoreductase subunit J: CEP68_00390; NADH-quinone oxidoreductase subunit K: CEP68_00385; NADH-quinone oxidoreductase subunit L: CEP68_00380; NADH-quinone oxidoreductase subunit M: CEP68_00375; NADH-quinone oxidoreductase subunit N: CEP68_00370.
- D-Ribose 5-phosphate <=> 5-Phospho-alpha-D-ribose 1-diphosphate. ATP + D-Ribose 5-phosphate <=> AMP + 5-Phospho-alpha-D-ribose 1-diphosphate (R01049, EC 2.7.6.1). Catalysed by ribose-phosphate pyrophosphokinase: CEP68_02920.
- 2-Oxoadipate <=> Glutaryl-CoA. 2-Oxoadipate + CoA + NAD+ <=> Glutaryl-CoA + CO2 + NADH + H+ (R01933, EC 1.2.1.-). Catalysed by dihydrolipoyl dehydrogenase: lpdA; 2-oxoglutarate dehydrogenase E2 component (dihydrolipoamide succinyltransferase): CEP68_09705.
- Malonyl-[acyl-carrier protein] + Hexadecanoyl-[acp] <=> 3-Oxostearoyl-[acp]. Hexadecanoyl-[acp] + Malonyl-[acyl-carrier protein] <=> 3-Oxostearoyl-[acp] + Acyl-carrier protein + CO2 (R07762, EC 2.3.1.179, 2.3.1.41). Catalysed by 3-oxoacyl-[acyl-carrier-protein] synthase I: CEP68_06500; 3-oxoacyl-[acyl-carrier-protein] synthase II: fabF.
- 3-Oxostearoyl-[acp] <=> (3R)-3-Hydroxyoctadecanoyl-[acyl-carrier protein]. 3-Oxostearoyl-[acp] + NADPH + H+ <=> (3R)-3-Hydroxyoctadecanoyl-[acyl-carrier protein] + NADP+ (R07763, EC 1.1.1.100). Catalysed by 3-oxoacyl-[acyl-carrier protein] reductase: CEP68_03020, CEP68_06060, fabG.
- (3R)-3-Hydroxyoctadecanoyl-[acyl-carrier protein] <=> (2E)-Octadecenoyl-[acp]. (3R)-3-Hydroxyoctadecanoyl-[acyl-carrier protein] <=> (2E)-Octadecenoyl-[acp] + H2O (R07764, EC 2.3.1.-, 4.2.1.-). Catalysed by 3-hydroxyacyl-[acyl-carrier-protein] dehydratase: fabZ.
- (2E)-Octadecenoyl-[acp] <=> Octadecanoyl-[acyl-carrier protein]. (2E)-Octadecenoyl-[acp] + NADH + H+ <=> Octadecanoyl-[acyl-carrier protein] + NAD+ (R07765, EC 1.3.1.9). Catalysed by enoyl-[acyl-carrier protein] reductase I: CEP68_10160.
- Retinol <=> Retinal. Retinol + NAD+ <=> Retinal + NADH + H+ (R02124, EC 1.1.1.1). Catalysed by S-(hydroxymethyl)glutathione dehydrogenase / alcohol dehydrogenase: CEP68_04305, CEP68_15545; alcohol dehydrogenase, propanol-preferring: CEP68_05010, CEP68_14905.
- Links beta-Carotene and Zeaxanthin. beta-Carotene + 4 Reduced ferredoxin + 2 H+ + 2 Oxygen <=> Zeaxanthin + 4 Oxidized ferredoxin + 2 H2O (R09747, EC 1.14.15.24). Catalysed by beta-carotene 3-hydroxylase: CEP68_00720.
- Zeaxanthin <=> Adonixanthin. Zeaxanthin + 2 Reduced acceptor + 2 Oxygen <=> Adonixanthin + 2 Acceptor + 3 H2O (R07571, EC 1.14.99.64). Catalysed by beta-carotene/zeaxanthin 4-ketolase: CEP68_00760.
- Adonixanthin <=> Astaxanthin. Adonixanthin + 2 Reduced acceptor + 2 Oxygen <=> Astaxanthin + 2 Acceptor + 3 H2O (R07573, EC 1.14.99.64). Catalysed by beta-carotene/zeaxanthin 4-ketolase: CEP68_00760.
- CoA <=> Acyl-carrier protein. CoA + Apo-[acyl-carrier protein] <=> Adenosine 3',5'-bisphosphate + Acyl-carrier protein (R01625, EC 2.7.8.7). Catalysed by holo-[acyl-carrier protein] synthase: CEP68_16600.
- Pantetheine 4'-phosphate <=> Dephospho-CoA. Dephospho-CoA + H2O <=> Pantetheine 4'-phosphate + AMP (R03036, EC 3.6.1.9). Catalysed by nucleoside triphosphate diphosphatase: CEP68_16135.
- Acetoacetyl-CoA <=> Acetoacetate. Succinyl-CoA + Acetoacetate <=> Succinate + Acetoacetyl-CoA (R00410, EC 2.8.3.5). Catalysed by 3-oxoacid CoA-transferase subunit A: CEP68_01960; 3-oxoacid CoA-transferase subunit B: CEP68_01965.
- Acetoacetyl-CoA <=> (S)-3-Hydroxybutanoyl-CoA. (S)-3-Hydroxybutanoyl-CoA + NADP+ <=> Acetoacetyl-CoA + NADPH + H+ (R01976, EC 1.1.1.157). Catalysed by 3-hydroxybutyryl-CoA dehydrogenase: CEP68_06405.
- (S)-3-Hydroxybutanoyl-CoA <=> (R)-3-Hydroxybutanoyl-CoA (R03276, EC 5.1.2.3). Catalysed by 3-hydroxyacyl-CoA dehydrogenase / enoyl-CoA hydratase / 3-hydroxybutyryl-CoA epimerase: CEP68_06740.
- (R)-3-Hydroxybutanoyl-CoA <=> Poly-beta-hydroxybutyrate. n (R)-3-Hydroxybutanoyl-CoA <=> Poly-beta-hydroxybutyrate + n CoA (R04254, EC 2.3.1.304). Catalysed by poly[(R)-3-hydroxyalkanoate] polymerase subunit PhaC: CEP68_16860.
- Poly-beta-hydroxybutyrate <=> (R)-3-((R)-3-Hydroxybutanoyloxy)butanoate. Poly-beta-hydroxybutyrate + H2O <=> Poly[(R)-3-hydroxybutanoate]x + (R)-3-((R)-3-Hydroxybutanoyloxy)butanoate (R05118, EC 3.1.1.75). Catalysed by poly(3-hydroxybutyrate) depolymerase: CEP68_10325.
- Episterol <=> 5,7,24(28)-Ergostatrienol. Episterol + 2 Ferrocytochrome b5 + Oxygen + 2 H+ <=> 5,7,24(28)-Ergostatrienol + 2 Ferricytochrome b5 + 2 H2O (R07505). Catalysed by Delta7-sterol 5-desaturase: CEP68_00715.
- Propanoyl-CoA <=> Enzyme N6-(S-propyldihydrolipoyl)lysine. Propanoyl-CoA + Enzyme N6-(dihydrolipoyl)lysine <=> CoA + Enzyme N6-(S-propyldihydrolipoyl)lysine (R10998, EC 2.3.1.168). Catalysed by 2-oxoisovalerate dehydrogenase E2 component (dihydrolipoyl transacylase): CEP68_07955.
- 2,5-Dichloro-4-oxohex-2-enedioate <=> 2,5-Dichloro-carboxymethylenebut-2-en-4-olide. 2,5-Dichloro-carboxymethylenebut-2-en-4-olide + H2O <=> 2,5-Dichloro-4-oxohex-2-enedioate (R06835, EC 3.1.1.45). Catalysed by carboxymethylenebutenolidase: CEP68_07905.
- L-Glutamate <=> L-Glutamine. L-Glutamine + H2O <=> L-Glutamate + Ammonia (R00256, EC 3.5.1.2, 6.3.5.5). Catalysed by carbamoyl-phosphate synthase large subunit: CEP68_04015; carbamoyl-phosphate synthase small subunit: CEP68_11395; phosphoribosylformylglycinamidine synthase subunit PurQ / glutaminase: CEP68_03885.
- L-Glutamate <=> D-Glutamate (R00260, EC 5.1.1.3). Catalysed by glutamate racemase: CEP68_06680.
- 2-Oxoglutarate <=> L-Glutamate. 2 L-Glutamate + NADP+ <=> L-Glutamine + 2-Oxoglutarate + NADPH + H+ (R00114, EC 1.4.1.13). Catalysed by glutamate synthase (NADPH) large chain: CEP68_11360; glutamate synthase (NADPH) small chain: CEP68_11365.
- L-Glutamate <=> (S)-1-Pyrroline-5-carboxylate. (S)-1-Pyrroline-5-carboxylate + NAD+ + 2 H2O <=> L-Glutamate + NADH + H+ (R00707, EC 1.2.1.88). Catalysed by RHH-type transcriptional regulator, proline utilization regulon repressor / proline dehydrogenase / delta 1-pyrroline-5-carboxylate dehydrogenase: CEP68_07825.
- 2-Oxoglutarate <=> L-Glutamate. L-Glutamate + NAD+ + H2O <=> 2-Oxoglutarate + Ammonia + NADH + H+ (R00243, EC 1.4.1.2). Catalysed by glutamate dehydrogenase: CEP68_08280.
- (4R)-4-Hydroxy-2-oxoglutarate <=> L-erythro-4-Hydroxyglutamate. L-erythro-4-Hydroxyglutamate + 2-Oxoglutarate <=> (4R)-4-Hydroxy-2-oxoglutarate + L-Glutamate (R05052, EC 2.6.1.1). Catalysed by aspartate aminotransferase: CEP68_15930.
- L-erythro-4-Hydroxyglutamate <=> L-1-Pyrroline-3-hydroxy-5-carboxylate. L-1-Pyrroline-3-hydroxy-5-carboxylate + NAD+ + 2 H2O <=> L-erythro-4-Hydroxyglutamate + NADH + H+ (R04444, EC 1.2.1.88). Catalysed by RHH-type transcriptional regulator, proline utilization regulon repressor / proline dehydrogenase / delta 1-pyrroline-5-carboxylate dehydrogenase: CEP68_07825.
- L-erythro-4-Hydroxyglutamate <=> L-1-Pyrroline-3-hydroxy-5-carboxylate. L-1-Pyrroline-3-hydroxy-5-carboxylate + NADP+ + 2 H2O <=> L-erythro-4-Hydroxyglutamate + NADPH + H+ (R04445, EC 1.2.1.88). Catalysed by RHH-type transcriptional regulator, proline utilization regulon repressor / proline dehydrogenase / delta 1-pyrroline-5-carboxylate dehydrogenase: CEP68_07825.
- L-erythro-4-Hydroxyglutamate <=> L-4-Hydroxyglutamate semialdehyde. L-erythro-4-Hydroxyglutamate + NADH + H+ <=> L-4-Hydroxyglutamate semialdehyde + NAD+ + H2O (R05051, EC 1.2.1.88). Catalysed by RHH-type transcriptional regulator, proline utilization regulon repressor / proline dehydrogenase / delta 1-pyrroline-5-carboxylate dehydrogenase: CEP68_07825.
- (4R)-4-Hydroxy-2-oxoglutarate <=> L-erythro-4-Hydroxyglutamate. D-Aspartate + (4R)-4-Hydroxy-2-oxoglutarate <=> Oxaloacetate + L-erythro-4-Hydroxyglutamate (R05053, EC 2.6.1.21). Catalysed by D-alanine transaminase: CEP68_16110.
- Glycine <=> L-2-Amino-3-oxobutanoic acid. Acetyl-CoA + Glycine <=> CoA + L-2-Amino-3-oxobutanoic acid (R00371, EC 2.3.1.29). Catalysed by glycine C-acetyltransferase: CEP68_13130.
- Glycine <=> L-Threonine. L-Threonine <=> Glycine + Acetaldehyde (R00751, EC 4.1.2.48). Catalysed by threonine aldolase: CEP68_01085.
- L-Threonine <=> L-2-Amino-3-oxobutanoic acid. L-Threonine + NAD+ <=> L-2-Amino-3-oxobutanoic acid + NADH + H+ (R01465, EC 1.1.1.103). Catalysed by threonine 3-dehydrogenase: CEP68_13135.
- L-Aspartate <=> D-Aspartate (R00491, EC 5.1.1.13). Catalysed by aspartate racemase: CEP68_11020.
- Pyruvate <=> (S)-Lactate. (S)-Lactate + 2 Ferricytochrome c <=> Pyruvate + 2 Ferrocytochrome c + 2 H+ (R00196, EC 1.1.2.3). Catalysed by L-lactate dehydrogenase (cytochrome): CEP68_12525.
- Acetate <=> Acetyl adenylate. ATP + Acetate <=> Diphosphate + Acetyl adenylate (R00316, EC 6.2.1.1). Catalysed by acetyl-CoA synthetase: acs.
- Acetyl adenylate <=> Acetyl-CoA. Acetyl adenylate + CoA <=> AMP + Acetyl-CoA (R00236, EC 6.2.1.1). Catalysed by acetyl-CoA synthetase: acs.
- Acetaldehyde <=> Acetate. Acetaldehyde + NAD+ + H2O <=> Acetate + NADH + H+ (R00710, EC 1.2.1.3). Catalysed by aldehyde dehydrogenase (NAD+): CEP68_04985.
- Acetaldehyde <=> Acetate. Acetaldehyde + NADP+ + H2O <=> Acetate + NADPH + H+ (R00711, EC 1.2.1.-). Catalysed by aldehyde dehydrogenase: CEP68_14900.
- alpha-D-Ribose 1,2-cyclic phosphate 5-phosphate <=> D-Ribose 1,5-bisphosphate. alpha-D-Ribose 1,2-cyclic phosphate 5-phosphate + H2O <=> D-Ribose 1,5-bisphosphate (R10205, EC 3.1.4.55). Catalysed by phosphoribosyl 1,2-cyclic phosphate phosphodiesterase: CEP68_16045.
- Pyruvate <=> Acetyl-CoA. Pyruvate + CoA + NAD+ <=> Acetyl-CoA + CO2 + NADH + H+ (R00209, EC 1.2.1.104). Catalysed by pyruvate dehydrogenase E1 component subunit alpha: pdhA (CEP68_16210); pyruvate dehydrogenase E1 component subunit beta: CEP68_16215; dihydrolipoyl dehydrogenase: lpdA; pyruvate dehydrogenase E2 component (dihydrolipoyllysine-residue acetyltransferase): CEP68_16220.
- Pyruvate <=> L-Cysteine. L-Cysteine + H2O <=> Hydrogen sulfide + Pyruvate + Ammonia (R00782, EC 4.4.1.1, 4.4.1.13). Catalysed by cystathionine gamma-lyase: CEP68_14305; cysteine-S-conjugate beta-lyase: metC.
- L-Cystine <=> Thiocysteine. L-Cystine + H2O <=> Pyruvate + Ammonia + Thiocysteine (R02408, EC 4.4.1.1, 4.4.1.13). Catalysed by cystathionine gamma-lyase: CEP68_14305; cysteine-S-conjugate beta-lyase: metC.
- L-Cysteate <=> 3-Sulfopyruvate. L-Cysteate + 2-Oxoglutarate <=> 3-Sulfopyruvate + L-Glutamate (R02433, EC 2.6.1.1). Catalysed by aspartate aminotransferase: CEP68_15930.
- L-Cysteate <=> Pyruvate. L-Cysteate + H2O <=> Pyruvate + HSO3- + Ammonia (R07634, EC 4.4.1.25). Catalysed by L-cysteate sulfo-lyase: CEP68_11000.
- Pyruvate <=> D-Alanine. D-Alanine + 2-Oxoglutarate <=> Pyruvate + D-Glutamate (R01148, EC 2.6.1.21). Catalysed by D-alanine transaminase: CEP68_16110.
- D-Alanine <=> D-Alanyl-D-alanine. ATP + 2 D-Alanine <=> ADP + Orthophosphate + D-Alanyl-D-alanine (R01150, EC 6.3.2.4). Catalysed by D-alanine-D-alanine ligase: CEP68_03445.
- Pyruvate <=> D-Alanine. D-Amino acid + Pyruvate <=> 2-Oxo acid + D-Alanine (R01344, EC 2.6.1.21). Catalysed by D-alanine transaminase: CEP68_16110.
- Pyruvate <=> Mercaptopyruvate. Mercaptopyruvate + Thioredoxin <=> Hydrogen sulfide + Pyruvate + Thioredoxin disulfide (R03105, EC 2.8.1.2). Catalysed by thiosulfate/3-mercaptopyruvate sulfurtransferase: CEP68_16675.
- 3-Sulfinylpyruvate <=> 3-Sulfino-L-alanine. 3-Sulfino-L-alanine + 2-Oxoglutarate <=> 3-Sulfinylpyruvate + L-Glutamate (R02619, EC 2.6.1.1). Catalysed by aspartate aminotransferase: CEP68_15930.
- L-Cysteine + [Enzyme]-cysteine <=> [Enzyme]-S-sulfanylcysteine. [Enzyme]-cysteine + L-Cysteine <=> [Enzyme]-S-sulfanylcysteine + L-Alanine (R07460, EC 2.8.1.7). Catalysed by cysteine desulfurase: CEP68_00545.
- Mercaptopyruvate <=> L-Cysteine. L-Cysteine + 2-Oxoglutarate <=> Mercaptopyruvate + Glutamate (R00896, EC 2.6.1.1). Catalysed by aspartate aminotransferase: CEP68_15930.
- Phosphoenolpyruvate <=> Pyruvate. Nucleoside triphosphate + Pyruvate <=> NDP + Phosphoenolpyruvate (R02320, EC 2.7.1.40). Catalysed by pyruvate kinase: pyk.
- Oxaloacetate <=> L-Aspartate. L-Aspartate + H2O + Oxygen <=> Oxaloacetate + Ammonia + Hydrogen peroxide (R00357, EC 1.4.3.16). Catalysed by L-aspartate oxidase: CEP68_04110.
- Glyoxylate <=> Glycolate. Glycolate + NAD+ <=> Glyoxylate + NADH + H+ (R00717, EC 1.1.1.26). Catalysed by glyoxylate reductase: CEP68_06515.
- 2-Oxoglutarate <=> Succinyl-CoA. 2-Oxoglutarate + CoA + NAD+ <=> Succinyl-CoA + CO2 + NADH + H+ (R08549, EC 1.2.1.105). Catalysed by 2-oxoglutarate dehydrogenase E1 component: sucA; dihydrolipoyl dehydrogenase: lpdA; 2-oxoglutarate dehydrogenase E2 component (dihydrolipoamide succinyltransferase): CEP68_09705.
- D-Glutamate <=> D-Glutamine. D-Glutamine + H2O <=> D-Glutamate + Ammonia (R01579, EC 3.5.1.2). Catalysed by phosphoribosylformylglycinamidine synthase subunit PurQ / glutaminase: CEP68_03885.
- 2-Methylpropanoyl-CoA <=> 2-Methylprop-2-enoyl-CoA. 2-Methylpropanoyl-CoA + Acceptor <=> 2-Methylprop-2-enoyl-CoA + Reduced acceptor (R02661, EC 1.3.8.7). Catalysed by acyl-CoA dehydrogenase: CEP68_05020, CEP68_15790.
- 2-Methylprop-2-enoyl-CoA <=> (S)-3-Hydroxyisobutyryl-CoA. 2-Methylprop-2-enoyl-CoA + H2O <=> (S)-3-Hydroxyisobutyryl-CoA (R04224, EC 4.2.1.17). Catalysed by 3-hydroxyacyl-CoA dehydrogenase / enoyl-CoA hydratase / 3-hydroxybutyryl-CoA epimerase: CEP68_06740.
- (S)-3-Hydroxyisobutyrate <=> (S)-Methylmalonate semialdehyde. (S)-3-Hydroxyisobutyrate + NAD+ <=> (S)-Methylmalonate semialdehyde + NADH + H+ (R05066, EC 1.1.1.31). Catalysed by 3-hydroxyisobutyrate dehydrogenase: CEP68_00100, mmsB (CEP68_01610).
- (S)-Methylmalonate semialdehyde <=> Propanoyl-CoA. (S)-Methylmalonate semialdehyde + CoA + NAD+ <=> Propanoyl-CoA + CO2 + NADH + H+ (R00935, EC 1.2.1.27). Catalysed by malonate-semialdehyde dehydrogenase (acetylating) / methylmalonate-semialdehyde dehydrogenase: mmsA.
- (S)-Methylmalonate semialdehyde <=> Methylmalonate. (S)-Methylmalonate semialdehyde + NAD+ + H2O <=> Methylmalonate + NADH + H+ (R03869, EC 1.2.1.3). Catalysed by aldehyde dehydrogenase (NAD+): CEP68_04985.
- 2-Methylpropanoyl-CoA <=> [Dihydrolipoyllysine-residue (2-methylpropanoyl)transferase] S-(2-methylpropanoyl)dihydrolipoyllysine. 2-Methylpropanoyl-CoA + Enzyme N6-(dihydrolipoyl)lysine <=> CoA + [Dihydrolipoyllysine-residue (2-methylpropanoyl)transferase] S-(2-methylpropanoyl)dihydrolipoyllysine (R02662, EC 2.3.1.168). Catalysed by 2-oxoisovalerate dehydrogenase E2 component (dihydrolipoyl transacylase): CEP68_07955.
- D-Phenylalanine <=> Phenylpyruvate. D-Phenylalanine + H2O + Quinone <=> Phenylpyruvate + Ammonia + Hydroquinone (R01374, EC 1.4.5.1). Catalysed by D-amino-acid dehydrogenase: CEP68_13850.
- Phenylpyruvate <=> 2-Hydroxyphenylacetate. Phenylpyruvate + Oxygen <=> 2-Hydroxyphenylacetate + CO2 (R01372, EC 1.13.11.27). Catalysed by 4-hydroxyphenylpyruvate dioxygenase: hppD.
- D-Phenylalanine <=> Phenylpyruvate. D-Phenylalanine + 2-Oxoglutarate <=> Phenylpyruvate + D-Glutamate (R01582, EC 2.6.1.21). Catalysed by D-alanine transaminase: CEP68_16110.
- 2-Phenylacetamide <=> Phenylacetic acid. 2-Phenylacetamide + H2O <=> Phenylacetic acid + Ammonia (R02540, EC 3.5.1.4). Catalysed by amidase: CEP68_15775.
- 3-Fumarylpyruvate <=> Fumarate + Pyruvate. 3-Fumarylpyruvate + H2O <=> Fumarate + Pyruvate (R01085, EC 3.7.1.20). Catalysed by fumarylpyruvate hydrolase: CEP68_05935.
- L-Phenylalanine <=> 2-Phenylacetamide. L-Phenylalanine + Oxygen <=> 2-Phenylacetamide + CO2 (R00698, EC 1.11.1.21). Catalysed by catalase-peroxidase: katG (CEP68_06875).
- L-Phenylalanine <=> L-Tyrosine. Tetrahydrobiopterin + L-Phenylalanine + Oxygen <=> Dihydrobiopterin + L-Tyrosine + H2O (R01795, EC 1.14.16.1). Catalysed by phenylalanine-4-hydroxylase: CEP68_02685.
- Mandelonitrile <=> Prunasin. Prunasin + H2O <=> Mandelonitrile + D-Glucose (R02558, EC 3.2.1.21). Catalysed by beta-glucosidase: CEP68_00860, CEP68_11390.
- Prunasin <=> Amygdalin. Prunasin + D-Glucose <=> Amygdalin + H2O (R02985, EC 3.2.1.21). Catalysed by beta-glucosidase: CEP68_00860, CEP68_11390.
- Quercetin <=> Isoquercitrin. Isoquercitrin + H2O <=> Quercetin + beta-D-Glucose (R13065, EC 3.2.1.21). Catalysed by beta-glucosidase: CEP68_00860, CEP68_11390.
- 4-Coumaryl alcohol <=> p-Hydroxyphenyl lignin (R04007, EC 1.11.1.21). Catalysed by catalase-peroxidase: katG.
- Coniferyl alcohol <=> Guaiacyl lignin (R02596, EC 1.11.1.21). Catalysed by catalase-peroxidase: katG.
- Sinapyl alcohol <=> Syringyl lignin (R03919, EC 1.11.1.21). Catalysed by catalase-peroxidase: katG.
- Itaconate <=> Itaconyl-CoA. ATP + Itaconate + CoA <=> ADP + Orthophosphate + Itaconyl-CoA (R02404, EC 6.2.1.5). Catalysed by succinyl-CoA synthetase alpha subunit: CEP68_09695; succinyl-CoA synthetase beta subunit: CEP68_09690.
- Itaconate <=> Itaconyl-CoA. Succinyl-CoA + Itaconate <=> Succinate + Itaconyl-CoA (R02407, EC 2.8.3.-). Catalysed by itaconate CoA-transferase: CEP68_09565.
- GTP <=> GMP. GTP + H2O <=> GMP + Diphosphate (R00426, EC 3.6.1.9). Catalysed by nucleoside triphosphate diphosphatase: CEP68_16135.
- GTP <=> Guanosine 3'-diphosphate 5'-triphosphate. ATP + GTP <=> AMP + Guanosine 3'-diphosphate 5'-triphosphate (R00429, EC 2.7.6.5). Catalysed by GTP diphosphokinase / guanosine-3',5'-bis(diphosphate) 3'-diphosphatase: CEP68_16580.
- Guanosine 3'-diphosphate 5'-triphosphate <=> Guanosine 3',5'-bis(diphosphate). Guanosine 3'-diphosphate 5'-triphosphate + H2O <=> Guanosine 3',5'-bis(diphosphate) + Orthophosphate (R03409, EC 3.6.1.11, 3.6.1.40). Catalysed by exopolyphosphatase / guanosine-5'-triphosphate,3'-diphosphate pyrophosphatase: CEP68_02695, CEP68_14460.
- Guanosine 3',5'-bis(diphosphate) <=> GDP. Guanosine 3',5'-bis(diphosphate) + H2O <=> GDP + Diphosphate (R00336, EC 3.1.7.2). Catalysed by GTP diphosphokinase / guanosine-3',5'-bis(diphosphate) 3'-diphosphatase: CEP68_16580.
- GDP <=> GTP. GTP + Pyruvate <=> GDP + Phosphoenolpyruvate (R00430, EC 2.7.1.40). Catalysed by pyruvate kinase: pyk.
- Guanine <=> GMP. GMP + Diphosphate <=> Guanine + 5-Phospho-alpha-D-ribose 1-diphosphate (R01229, EC 2.4.2.8). Catalysed by hypoxanthine phosphoribosyltransferase: CEP68_05640.
- Xanthine <=> Xanthosine 5'-phosphate. Xanthosine 5'-phosphate + Diphosphate <=> Xanthine + 5-Phospho-alpha-D-ribose 1-diphosphate (R02142, EC 2.4.2.8). Catalysed by hypoxanthine phosphoribosyltransferase: CEP68_05640.
- Xanthosine 5'-phosphate <=> Xanthosine. Xanthosine 5'-phosphate + H2O <=> Xanthosine + Orthophosphate (R02719, EC 3.1.3.5). Catalysed by 5'/3'-nucleotidase: CEP68_15895; 5'-nucleotidase / UDP-sugar diphosphatase: CEP68_12770.
